Model Exported from COBRA Toolbox (emilpaulitz/PCM): MetaCyc:NAD salvage (plants)
Organism: an organism or community that the file does not name
5 reactions and 1 gene.

1. NAD+ phosphohydrolase (R00103), EC 3.6.1.22, 3.6.1.9
   H2O, water + NAD+ + 0.00900115 prot_Q94A82 => Adenosine 5-monophosphate + 2 H+, proton + Nicotinamide D-ribonucleotide  (chloroplast)
   Genes: At5g20070
   Rhea 11800, 11801; KEGG R00103; MetaNetX MNXR145755
   Note: Imported from aragem model, gpr from Uniprot

2. nicotinamide amidohydrolase (R01268), EC 3.5.1.19
   H2O, water + H+, proton + Nicotinamide + 0.44804 prot_standard => Nicotinate + Ammonia  (chloroplast)
   Rhea 14545, 14546; KEGG R01268; MetaNetX MNXR101977
   Note: Evidence and GPR from Uniprot or BRENDA

3. 5-phospho-alpha-D-ribose 1-diphosphate:nicotinate ligase (ADP, diphosphate-forming) (R01724), EC 6.3.4.21
   H2O, water + Adenosine 5-triphosphate + Nicotinate + 5-Phosphoribosyl 1-pyrophosphate + 0.44804 prot_standard => Adenosine 5-diphosphate + Orthophosphate + Diphosphate, Pyrophosphate + H+, proton + Nicotinic acid ribonucleotide  (chloroplast)
   Rhea 36163, 36164; KEGG R01724; MetaNetX MNXR188489
   Note: Evidence and GPR from Uniprot or BRENDA

4. ATP:nicotinamide-nucleotide adenylyltransferase (R03005), EC 2.7.7.1, 2.7.7.18
   Adenosine 5-triphosphate + H+, proton + Nicotinic acid ribonucleotide + 0.44804 prot_standard => Diphosphate, Pyrophosphate + Deamino-NAD+  (chloroplast)
   Rhea 22860, 22861; KEGG R03005; MetaNetX MNXR188513
   Note: Evidence and GPR from Uniprot or BRENDA

5. deamido-NAD+:L-glutamine amido-ligase (AMP-forming) (R00257), EC 6.3.5.1
   H2O, water + Adenosine 5-triphosphate + Glutamine + Deamino-NAD+ + 0.44804 prot_standard => Adenosine 5-monophosphate + Diphosphate, Pyrophosphate + Glutamate + H+, proton + NAD+  (chloroplast)
   Rhea 24384, 24385; KEGG R00257; MetaNetX MNXR190938
   Note: Evidence and GPR from Uniprot or BRENDA